Lipoic acid metabolism in Corynebacterium pseudotuberculosis 42/02-A
Subsystem of Path2Models BMID000000142096, a genome-scale metabolic model of Corynebacterium pseudotuberculosis 42/02-A. It holds 4 reactions and 2 genes.
The model assigns no subsystems; reactions are grouped by the KEGG pathway of their KEGG reaction, so a group may be only a fragment of its pathway. Arrows are two-way because the pipeline did not curate directions.

1. protein N6-(octanoyl)lysine:sulfur sulfurtransferase (MNXR60506_i), EC 2.8.1.8
   2 5'-deoxyadenosine + 2 L-methionine zwitterion + a [lipoyl-carrier protein] N6-lipoyl-L-lysine <-> 2 S-adenosyl-L-methionine + Protein N6-(octanoyl)lysine + 2 a sulfur acceptor  (intracellular)
   Genes: Cp4202_1431

2. octanoyl-[acp]:protein N6-octanoyltransferase (MNXR48828_i), EC 2.3.1.181
   apoprotein + octanoyl-[acyl-carrier protein] <-> Protein N6-(octanoyl)lysine + holo-[acyl-carrier protein]  (intracellular)
   Genes: Cp4202_1430

3. lipoyl-[acp]:protein N6-lipoyltransferase (MNXR60508_i), EC 2.3.1.181
   holo-[acyl-carrier protein] + a [lipoyl-carrier protein] N6-lipoyl-L-lysine <-> Lipoyl-[acp] + apoprotein  (intracellular)
   Genes: Cp4202_1430

4. octanoyl-[acp]:sulfur sulfurtransferase (MNXR60507_i), EC 2.8.1.8
   2 5'-deoxyadenosine + 2 L-methionine zwitterion + Lipoyl-[acp] <-> 2 S-adenosyl-L-methionine + 2 a sulfur acceptor + octanoyl-[acyl-carrier protein]  (intracellular)
   Genes: Cp4202_1431